One subsystem of model_iCHO2291 (LewisLabUCSD/iCHO3K), a genome-scale metabolic model of an organism or community that the file does not name: 348 reactions and 70 genes (part 2 of 2).

- Diphosphate(3-) [cytosol] <=> Diphosphate(3-) [mitochondrion]. diphopshate transporter, mitochondrial, no gene assigned.
- pregnenolone [cytosol] <=> pregnenolone [mitochondrion]. pregnenolone intracellular transport, no gene assigned.
- L-proline [cytosol] <=> L-proline [mitochondrion]. L-proline transport, mitochondrial, no gene assigned.
- L-glutamate(1-) [mitochondrion] + L-proline [cytosol] <=> L-glutamate(1-) [cytosol] + L-proline [mitochondrion]. Proline/glutamine carrier, mitochondrial, no gene assigned.
- H+ [cytosol] + L-glutamate(1-) [cytosol] + L-aspartate(1-) [mitochondrion] <=> H+ [mitochondrion] + L-glutamate(1-) [mitochondrion] + L-aspartate(1-) [cytosol]. aspartate-glutamate mitochondrial shuttle, encoded by (100768097) or (100766212).
- L-aspartate(1-) [cytosol] + 3-sulfinato-L-alaninate(2-) [mitochondrion] <=> L-aspartate(1-) [mitochondrion] + 3-sulfinato-L-alaninate(2-) [cytosol]. cysteinesulfinate-aspartate mitochondrial shuttle, encoded by (100766212) or (100768097).
- H+ [cytosol] + L-glutamate(1-) [cytosol] => H+ [mitochondrion] + L-glutamate(1-) [mitochondrion]. L-glutamate reversible transport via proton symport, mitochondrial, encoded by (100756941) or (100752846).
- pendtadenoyl carnitine [cytosol] => pendtadenoyl carnitine [mitochondrion]. pentadecanoate transport into the mitochondria, encoded by 100765000.
- Ubiquinol-10 [mitochondrion] <=> Ubiquinol-10 [cytosol]. transport of ubiquinol into cytosol, no gene assigned.
- ubiquinone-10 [cytosol] <=> ubiquinone-10 [mitochondrion]. transport of ubiquinone into mitochondria, no gene assigned.
- GTP [cytosol] + GDP [mitochondrion] <=> GDP [cytosol] + GTP [mitochondrion]. GTP/GDP transport, mitochondrial, no gene assigned.
- dUMP [mitochondrion] => dUMP [cytosol]. dUMP mitochondrial transport, no gene assigned.
- Ammonium [cytosol] <=> Ammonium [mitochondrion]. NH4 transport (Free diffusion), no gene assigned.
- 1,4-butanediammonium [mitochondrion] <=> 1,4-butanediammonium [cytosol]. 1,4-butanediammonium active transport, mitochondrial, no gene assigned.
- Thymine [cytosol] => Thymine [mitochondrion]. Postulated transport reaction, no gene assigned.
- 3-Phospho-D-glycerate [mitochondrion] => 3-Phospho-D-glycerate [cytosol]. Postulated transport reaction, no gene assigned.
- Bicarbonate [cytosol] <=> Bicarbonate [mitochondrion]. Biocorbonate free diffusion, no gene assigned.
- dGMP [mitochondrion] => dGMP [cytosol]. dGMP transport (Facilitated diffusion), no gene assigned.
- Folate [cytosol] => Folate [mitochondrion]. Folate facilitated diffusion, mitochondrial, encoded by 100689360.
- pantetheine [mitochondrion] <=> pantetheine [cytosol]. Pantetheine facilitated diffusion, no gene assigned.
- 5,6-dihydrothymine [mitochondrion] => 5,6-dihydrothymine [cytosol]. 5,6-dihydrothymine facilitated diffusion, mitochondrial, no gene assigned.
- 5beta-cholestane-3alpha,7alpha,26-triol [mitochondrion] <=> 5beta-cholestane-3alpha,7alpha,26-triol [cytosol]. Postulated transport reaction, no gene assigned.
- L-tyrosine [cytosol] => L-tyrosine [mitochondrion]. Tyrosine Vesicular transport, no gene assigned.
- dTMP [cytosol] <=> dTMP [mitochondrion]. dTMP facilitated diffusion, mitochondrial, no gene assigned.
- FADH2 [mitochondrion] + FAD [cytosol] <=> FAD [mitochondrion] + FADH2 [cytosol]. FAD/FADH2 transport reaction, no gene assigned.
- Propanoyl-CoA [cytosol] <=> Propanoyl-CoA [mitochondrion]. Postulated transport reaction, no gene assigned.
- L-alanine [cytosol] => L-alanine [mitochondrion]. Transport reaction, no gene assigned.
- L-serine [cytosol] <=> L-serine [mitochondrion]. Transport reaction, no gene assigned.
- L-methionine [cytosol] => L-methionine [mitochondrion]. Transport reaction, no gene assigned.
- L-cysteine [cytosol] => L-cysteine [mitochondrion]. Transport reaction, no gene assigned.
- L-threonine [cytosol] => L-threonine [mitochondrion]. Transport reaction, no gene assigned.
- Reduced thioredoxin [cytosol] => Reduced thioredoxin [mitochondrion]. Active transport, no gene assigned.
- L-2-aminoadipate(1-) [mitochondrion] + L-allysine [cytosol] <=> L-2-aminoadipate(1-) [cytosol] + L-allysine [mitochondrion]. Postulated transport reaction, no gene assigned.
- Sarcosine [cytosol] <=> Sarcosine [mitochondrion]. Sarcosine transport (mitochondrial), no gene assigned.
- stearidonyl carnitine [cytosol] => stearidonyl carnitine [mitochondrion]. transport into the mitochondria (carnitine), encoded by 100765000.
- thiocyanate [mitochondrion] => thiocyanate [cytosol]. Thiocyanate transport via diffusion (mitochondrial), no gene assigned.
- tetracosapentaenoyl carnitine [cytosol] => tetracosapentaenoyl carnitine [mitochondrion]. transport into the mitochondria (carnitine), encoded by 100765000.
- tetracosapentaenoyl carnitine [cytosol] => tetracosapentaenoyl carnitine [mitochondrion]. transport into the mitochondria (carnitine), encoded by 100765000.
- Tetracosatetraenoyl carnitine [cytosol] => Tetracosatetraenoyl carnitine [mitochondrion]. transport into the mitochondria (carnitine), encoded by 100765000.
- 5,6,7,8-Tetrahydrofolate [cytosol] <=> 5,6,7,8-Tetrahydrofolate [mitochondrion]. 5,6,7,8-Tetrahydrofolate transport, diffusion, mitochondrial, no gene assigned.
- H2O [mitochondrion] + thiamine(1+) monophosphate(2-) [cytosol] <=> H2O [cytosol] + thiamine(1+) monophosphate(2-) [mitochondrion]. Thiamine monophosphate transport, mitochondrial, no gene assigned.
- 2 H2O [mitochondrion] + Thiamine diphosphate [cytosol] => 2 H2O [cytosol] + Thiamine diphosphate [mitochondrion]. Thiamine diphosphate transport in via anion antiport, mitochondria, encoded by 100769919.
- H+ [cytosol] + Thiamin [cytosol] => H+ [mitochondrion] + Thiamin [mitochondrion]. Thiamine transport in via proton symport, mitochondrial, no gene assigned.
- Thymidine [cytosol] <=> Thymidine [mitochondrion]. thymd transport, encoded by 100754792.
- Timnodonyl carnitine; cis-Icosa-5,8,11,14,17-pentaenoyl carnitine [cytosol] => Timnodonyl carnitine; cis-Icosa-5,8,11,14,17-pentaenoyl carnitine [mitochondrion]. transport into the mitochondria (carnitine), encoded by 100765000.
- tetradecanoyl carnitine [cytosol] => tetradecanoyl carnitine [mitochondrion]. transport into the mitochondria (carnitine), encoded by 100765000.
- Uridine [cytosol] <=> Uridine [mitochondrion]. Uriding facilitated transport in mitochondria, encoded by 100754792.
- L-valine [cytosol] <=> L-valine [mitochondrion]. Valine reversible mitochondrial transport, no gene assigned.
- vitamin D2; ergocalciferol [mitochondrion] <=> vitamin D2; ergocalciferol [cytosol]. Vitamin D2 transport from mitochondria, no gene assigned.
- Calciol; (+)-Vitamin D3 [mitochondrion] <=> Calciol; (+)-Vitamin D3 [cytosol]. Vitamin D3 transport from mitochondria, encoded by 103159499.
- 26-hydroxycholesterol [endoplasmic reticulum] <=> 26-hydroxycholesterol [mitochondrion]. 27 hydroxy cholesterol transport, no gene assigned.
- 5beta-cholestane-3alpha,7alpha-diol [cytosol] <=> 5beta-cholestane-3alpha,7alpha-diol [mitochondrion]. lipid, flip-flop intracellular transport, no gene assigned.
- 5beta-cholestane-3alpha,7alpha,12alpha-triol [cytosol] <=> 5beta-cholestane-3alpha,7alpha,12alpha-triol [mitochondrion]. lipid, flip-flop intracellular transport, no gene assigned.
- Sodium (1+) [cytosol] + H+ [Golgi apparatus] <=> H+ [cytosol] + Sodium (1+) [Golgi apparatus]. sodium proton antiporter (H:NA is 1:1), encoded by 100765773.
- UTP [cytosol] <=> UTP [mitochondrion]. UTP diffusion in mitochondrion, encoded by 100764208.
- CTP [cytosol] <=> CTP [mitochondrion]. UTP diffusion in mitochondrion, encoded by 100764208.
- GTP [cytosol] <=> GTP [mitochondrion]. UTP diffusion in mitochondrion, encoded by 100764208.
- ITP(3-) [cytosol] <=> ITP(3-) [mitochondrion]. UTP diffusion in mitochondrion, encoded by 100764208.
- Oxidized thioredoxin [cytosol] => Oxidized thioredoxin [mitochondrion]. Active transport, no gene assigned.
- H+ [mitochondrion] + keto-phenylpyruvate [mitochondrion] <=> H+ [cytosol] + keto-phenylpyruvate [cytosol]. Transport of Phenylpyruvate via Proton Symport, Mitochondrial, encoded by 100756279 or 100766986.
- Phenylacetylglycine [mitochondrion] <=> Phenylacetylglycine [cytosol]. Transport of Phenylacetylglycine, Mitochondrial, no gene assigned.
- N-Acetyl-L-glutamate [cytosol] <=> N-acetyl-L-glutamate(2-) [mitochondrion]. Transport of N-Acetyl-L-Glutamate, Mitochondrial, no gene assigned.
- Glycolate; 2-Hydroxyethanoat [mitochondrion] <=> Glycolate; 2-Hydroxyethanoat [cytosol]. Transport of Glycolate, Mitochondrial, no gene assigned.
- 1-alpha,24R,25-Trihydroxyvitamin D2 [mitochondrion] => 1-alpha,24R,25-Trihydroxyvitamin D2 [cytosol]. 1-alpha,24R,25-Trihydroxyvitamin D2 transport from mitochondria, no gene assigned.
- indole-3-acetate [cytosol] <=> indole-3-acetate [mitochondrion]. Indole 3 acetate mitochondrial transport via diffusion, no gene assigned.
- (S)-3-hydroxybutanoyl-CoA(4-) [mitochondrion] <=> (S)-3-Hydroxybutanoyl-CoA [cytosol]. Transport of (R)-3-hydroxybutanoyl-CoA into cytosol, no gene assigned.
- H+ [cytosol] + Fe3+ [cytosol] => H+ [mitochondrion] + Iron (Fe3+) [mitochondrion]. iron (III) transport, no gene assigned. Closed in the default model.
- 5-Amino-4-oxopentanoate [cytosol] + Glycine [mitochondrion] <=> 5-Amino-4-oxopentanoate [mitochondrion] + Glycine [cytosol]. 5-Aminolevulinate mitochondrial transport, encoded by 100757130.
- Glycine [cytosol] <=> Glycine [mitochondrion]. glycine passive transport to mitochondria, no gene assigned.
- H+ [mitochondrion] + L-argininium(1+) [cytosol] <=> H+ [cytosol] + L-argininium(1+) [mitochondrion]. arginine mitochondrial transport via ornithine carrier, encoded by (100773024) or (100758204).
- H+ [cytosol] + L-lysinium(1+) [cytosol] + L-argininium(1+) [mitochondrion] => H+ [mitochondrion] + L-argininium(1+) [cytosol] + L-lysinium(1+) [mitochondrion]. Mitochondrial Carrier (MC) TCDB:2.A.29.19.1, encoded by 100758204.
- H+ [cytosol] + L-argininium(1+) [cytosol] + L-lysinium(1+) [mitochondrion] => H+ [mitochondrion] + L-lysinium(1+) [cytosol] + L-argininium(1+) [mitochondrion]. Mitochondrial Carrier (MC) TCDB:2.A.29.19.1, encoded by 100758204.
- H+ [cytosol] + Ornithine [cytosol] + L-argininium(1+) [mitochondrion] => H+ [mitochondrion] + L-argininium(1+) [cytosol] + Ornithine [mitochondrion]. Mitochondrial Carrier (MC) TCDB:2.A.29.19.1, encoded by 100758204.
- H+ [cytosol] + L-argininium(1+) [cytosol] + Ornithine [mitochondrion] => H+ [mitochondrion] + Ornithine [cytosol] + L-argininium(1+) [mitochondrion]. Mitochondrial Carrier (MC) TCDB:2.A.29.19.1, encoded by (100773024) or (100758204).
- H+ [cytosol] + L-argininium(1+) [mitochondrion] + L-histidine [cytosol] => H+ [mitochondrion] + L-argininium(1+) [cytosol] + L-histidine [mitochondrion]. Mitochondrial Carrier (MC) TCDB:2.A.29.19.1, encoded by 100758204.
- H+ [cytosol] + L-argininium(1+) [cytosol] + L-histidine [mitochondrion] => H+ [mitochondrion] + L-argininium(1+) [mitochondrion] + L-histidine [cytosol]. Mitochondrial Carrier (MC) TCDB:2.A.29.19.1, encoded by 100758204.
- H+ [cytosol] + L-argininium(1+) [mitochondrion] + L-citrulline [cytosol] => H+ [mitochondrion] + L-argininium(1+) [cytosol] + L-citrulline [mitochondrion]. Mitochondrial Carrier (MC) TCDB:2.A.29.19.1, encoded by 100758204.
- H+ [cytosol] + L-argininium(1+) [cytosol] + L-citrulline [mitochondrion] => H+ [mitochondrion] + L-argininium(1+) [mitochondrion] + L-citrulline [cytosol]. Mitochondrial Carrier (MC) TCDB:2.A.29.19.1, encoded by 100758204.
- H+ [cytosol] + L-citrulline [mitochondrion] <=> H+ [mitochondrion] + L-citrulline [cytosol]. citrulline mitochondrial transport via proton antiport, encoded by (100773024) or (100758204).
- L-citrulline [mitochondrion] <=> L-citrulline [cytosol]. citrulline mitochondrial transport via proton antiport, encoded by (100773024) or (100758204).
- H+ [cytosol] + Ornithine [mitochondrion] + L-citrulline [cytosol] <=> H+ [mitochondrion] + Ornithine [cytosol] + L-citrulline [mitochondrion]. ornithine mitochondrial transport exchange with citruline, encoded by (100773024) or (100758204).
- Ornithine [mitochondrion] + L-citrulline [cytosol] <=> Ornithine [cytosol] + L-citrulline [mitochondrion]. Citruline/ornithine carrier, mitochondrial, no gene assigned.
- H+ [cytosol] + L-lysinium(1+) [cytosol] + L-citrulline [mitochondrion] => H+ [mitochondrion] + L-lysinium(1+) [mitochondrion] + L-citrulline [cytosol]. Mitochondrial Carrier (MC) TCDB:2.A.29.19.1, encoded by 100758204.
- H+ [cytosol] + L-lysinium(1+) [mitochondrion] + L-citrulline [cytosol] => H+ [mitochondrion] + L-lysinium(1+) [cytosol] + L-citrulline [mitochondrion]. Mitochondrial Carrier (MC) TCDB:2.A.29.19.1, encoded by 100758204.
- H+ [cytosol] + L-histidine [cytosol] + L-citrulline [mitochondrion] => H+ [mitochondrion] + L-citrulline [cytosol] + L-histidine [mitochondrion]. Mitochondrial Carrier (MC) TCDB:2.A.29.19.1, encoded by 100758204.
- H+ [cytosol] + L-citrulline [cytosol] + L-histidine [mitochondrion] => H+ [mitochondrion] + L-histidine [cytosol] + L-citrulline [mitochondrion]. Mitochondrial Carrier (MC) TCDB:2.A.29.19.1, encoded by 100758204.
- H+ [cytosol] + L-histidine [cytosol] => H+ [mitochondrion] + L-histidine [mitochondrion]. Histidine mitochondrial Carrier (MC) TCDB:2.A.29.19.1, encoded by 100758204.
- H+ [cytosol] + L-lysinium(1+) [cytosol] + L-histidine [mitochondrion] => H+ [mitochondrion] + L-lysinium(1+) [mitochondrion] + L-histidine [cytosol]. Mitochondrial Carrier (MC) TCDB:2.A.29.19.1, encoded by 100758204.
- H+ [cytosol] + L-lysinium(1+) [mitochondrion] + L-histidine [cytosol] => H+ [mitochondrion] + L-lysinium(1+) [cytosol] + L-histidine [mitochondrion]. Mitochondrial Carrier (MC) TCDB:2.A.29.19.1, encoded by 100758204.
- H+ [cytosol] + Ornithine [cytosol] + L-histidine [mitochondrion] => H+ [mitochondrion] + Ornithine [mitochondrion] + L-histidine [cytosol]. Mitochondrial Carrier (MC) TCDB:2.A.29.19.1, encoded by 100758204.
- H+ [cytosol] + Ornithine [mitochondrion] + L-histidine [cytosol] => H+ [mitochondrion] + Ornithine [cytosol] + L-histidine [mitochondrion]. Mitochondrial Carrier (MC) TCDB:2.A.29.19.1, encoded by 100758204.
- H+ [cytosol] + L-histidine [mitochondrion] => H+ [mitochondrion] + L-histidine [cytosol]. Mitochondrial Carrier (MC) TCDB:2.A.29.19.1, no gene assigned.
- H+ [cytosol] + Ornithine [mitochondrion] <=> H+ [mitochondrion] + Ornithine [cytosol]. ornithine mitochondrial transport via proton antiport, encoded by (100773024) or (100758204).
- H+ [cytosol] + Ornithine [cytosol] + L-lysinium(1+) [mitochondrion] => H+ [mitochondrion] + L-lysinium(1+) [cytosol] + Ornithine [mitochondrion]. Mitochondrial Carrier (MC) TCDB:2.A.29.19.1, encoded by 100758204.
- H+ [mitochondrion] + L-lysinium(1+) [cytosol] <=> H+ [cytosol] + L-lysinium(1+) [mitochondrion]. Lysine mitochondrial transport via ornithine carrier, encoded by (100773024) or (100758204).
- H+ [cytosol] + L-lysinium(1+) [cytosol] + Ornithine [mitochondrion] => H+ [mitochondrion] + Ornithine [cytosol] + L-lysinium(1+) [mitochondrion]. Mitochondrial Carrier (MC) TCDB:2.A.29.19.1, encoded by 100758204.
- ADP(3-) [cytosol] + ATP(4-) [mitochondrion] => ATP(4-) [cytosol] + ADP(3-) [mitochondrion]. ADP/ATP transporter, mitochondrial (EC 2.7.4.6), encoded by (100773145) or (100769087) or (100751779) or (100750759) or (100761654).
- ADP(3-) [mitochondrion] + dADP [cytosol] => ADP(3-) [cytosol] + dADP [mitochondrion]. dADP transport via ADP antiport, encoded by 100769919.
- ADP(3-) [cytosol] + calcium(2+) [cytosol] => ADP(3-) [mitochondrion] + calcium(2+) [mitochondrion]. ADP, calcium cotransport, encoded by (100750391) or (100755982).
- ADP(3-) [mitochondrion] + dUDP [cytosol] => ADP(3-) [cytosol] + dUDP [mitochondrion]. dUDP transport via ADP antiport, encoded by 100769919.
- dTDP [mitochondrion] + dUDP [cytosol] <=> dTDP [cytosol] + dUDP [mitochondrion]. dUDP transport via dTDP antiport, no gene assigned.
- ATP(4-) [mitochondrion] + dTDP [cytosol] => ATP(4-) [cytosol] + dTDP [mitochondrion]. dTDP transport via ATP antiport, encoded by 100769919.
- H2O [cytosol] + ATP(4-) [cytosol] + Phosphatidylcholine [mitochondrion] => H+ [cytosol] + ADP(3-) [cytosol] + phosphate [cytosol] + Phosphatidylcholine [cytosol]. phosphatidylcholine flippase, encoded by (100756975 or 100763581 or 100763292 or 100751265 or 100757984 or 100759968 or 100765138 or 100774607 or 100767948 or 100761170 or 100773257 or 100756336) and (100756251 or 100751875).
- H2O [cytosol] + ATP(4-) [cytosol] + phosphatidylethanolamine [cytosol] => H+ [cytosol] + ADP(3-) [cytosol] + phosphate [cytosol] + phosphatidylethanolamine [mitochondrion]. phosphatidylethanolamine flippase, encoded by (100756975 or 100763581 or 100763292 or 100751265 or 100757984 or 100759968 or 100765138 or 100774607 or 100767948 or 100761170 or 100773257 or 100756336) and (100756251 or 100751875).
- H2O [cytosol] + ATP(4-) [cytosol] + phosphatidylserine [cytosol] => H+ [cytosol] + ADP(3-) [cytosol] + phosphate [cytosol] + phosphatidylserine [mitochondrion]. phosphatidylserine flippase, encoded by (100763581) or (100774607) or (100756975).
- ATP(4-) [cytosol] + phosphate [mitochondrion] => phosphate [cytosol] + ATP(4-) [mitochondrion]. Pi/ATP carrier, mitochondrial, no gene assigned.
- ATP(4-) [mitochondrion] + dADP [cytosol] => ATP(4-) [cytosol] + dADP [mitochondrion]. dADP transport via ATP antiport, encoded by 100769919.
- H2O [cytosol] + ATP(4-) [cytosol] + Protoheme [mitochondrion] => H+ [cytosol] + ADP(3-) [cytosol] + phosphate [cytosol] + Protoheme [cytosol]. Heme transport to cytosol via ABC system, encoded by 100766714.
- ATP(4-) [cytosol] + calcium(2+) [cytosol] => ATP(4-) [mitochondrion] + calcium(2+) [mitochondrion]. ATP, calcium cotransport, encoded by (100750391) or (100755982).
- ATP(4-) [mitochondrion] + dUDP [cytosol] => ATP(4-) [cytosol] + dUDP [mitochondrion]. dUDP transport via ATP antiport, encoded by 100769919.
- dGDP [mitochondrion] + dUDP [cytosol] <=> dGDP [cytosol] + dUDP [mitochondrion]. dUDP transport via dGDP antiport, no gene assigned.
- dADP [cytosol] + dGDP [mitochondrion] <=> dGDP [cytosol] + dADP [mitochondrion]. dADP transport via dGDP antiport, no gene assigned.
- dADP [cytosol] + dCDP [mitochondrion] <=> dCDP [cytosol] + dADP [mitochondrion]. dADP transport via dCDP antiport, no gene assigned.
- dADP [mitochondrion] + dUTP [cytosol] => dADP [cytosol] + dUTP [mitochondrion]. dUTP transport via dADP antiport, encoded by 100769919.
- dADP [cytosol] + dUDP [mitochondrion] <=> dADP [mitochondrion] + dUDP [cytosol]. dADP transport via dUDP antiport, encoded by 100769919.
- dADP [mitochondrion] + dTTP [cytosol] => dADP [cytosol] + dTTP [mitochondrion]. dTTP transport via dADP antiport, encoded by 100769919.
- dADP [cytosol] + dTDP [mitochondrion] <=> dADP [mitochondrion] + dTDP [cytosol]. dADP transport via dTDP antiport, encoded by 100769919.
- dCTP [cytosol] + dADP [mitochondrion] => dADP [cytosol] + dCTP [mitochondrion]. dCTP transport via dADP antiport, encoded by 100769919.
- dGTP [cytosol] + dADP [mitochondrion] => dADP [cytosol] + dGTP [mitochondrion]. dGTP transport via dADP antiport, encoded by 100769919.
- dATP [cytosol] + dADP [mitochondrion] => dADP [cytosol] + dATP [mitochondrion]. dATP transport via dADP antiport, encoded by 100769919.
- ADP(3-) [mitochondrion] + dTDP [cytosol] => ADP(3-) [cytosol] + dTDP [mitochondrion]. dTDP transport via ADP antiport, encoded by 100769919.
- dGDP [mitochondrion] + dTDP [cytosol] <=> dGDP [cytosol] + dTDP [mitochondrion]. dTDP transport via dGTP antiport, no gene assigned.
- dCDP [cytosol] + dGDP [mitochondrion] <=> dGDP [cytosol] + dCDP [mitochondrion]. dCDP transport via dGDP antiport, no gene assigned.
- dCDP [mitochondrion] + dUDP [cytosol] <=> dCDP [cytosol] + dUDP [mitochondrion]. dUDP transport via dCDP antiport, no gene assigned.
- dCDP [mitochondrion] + dTDP [cytosol] <=> dCDP [cytosol] + dTDP [mitochondrion]. dTDP transport via dCDP antiport, no gene assigned.
- ADP(3-) [mitochondrion] + dCDP [cytosol] => ADP(3-) [cytosol] + dCDP [mitochondrion]. dCDP transport via ADP antiport, encoded by 100769919.
- dATP [cytosol] + dCDP [mitochondrion] => dCDP [cytosol] + dATP [mitochondrion]. dATP transport via dCDP antiport, encoded by 100769919.
- ATP(4-) [mitochondrion] + dCDP [cytosol] => ATP(4-) [cytosol] + dCDP [mitochondrion]. dCDP transport via ATP antiport, encoded by 100769919.
- dCDP [mitochondrion] + dUTP [cytosol] => dCDP [cytosol] + dUTP [mitochondrion]. dUTP transport via dCDP antiport, encoded by 100769919.
- dCDP [mitochondrion] + dTTP [cytosol] => dCDP [cytosol] + dTTP [mitochondrion]. dTTP transport via dCDP antiport, encoded by 100769919.
- dCTP [cytosol] + dCDP [mitochondrion] => dCDP [cytosol] + dCTP [mitochondrion]. dCTP transport via dCDP antiport, encoded by 100769919.
- dGTP [cytosol] + dCDP [mitochondrion] => dCDP [cytosol] + dGTP [mitochondrion]. dGTP transport via dCDP antiport, encoded by 100769919.
- dTDP [mitochondrion] + dUTP [cytosol] => dTDP [cytosol] + dUTP [mitochondrion]. dUTP transport via dTDP antiport, encoded by 100769919.
- dTDP [mitochondrion] + dTTP [cytosol] => dTTP [mitochondrion] + dTDP [cytosol]. dTTP transport via dTDP antiport, encoded by 100769919.
- dATP [cytosol] + dTDP [mitochondrion] => dATP [mitochondrion] + dTDP [cytosol]. dATP transport via dTDP antiport, encoded by 100769919.
- dGTP [cytosol] + dTDP [mitochondrion] => dGTP [mitochondrion] + dTDP [cytosol]. dGTP transport via dTDP antiport, encoded by 100769919.
- dUDP [mitochondrion] + dUTP [cytosol] => dUDP [cytosol] + dUTP [mitochondrion]. dUTP transport via dUDP antiport, encoded by 100769919.
- dUDP [mitochondrion] + dTTP [cytosol] => dTTP [mitochondrion] + dUDP [cytosol]. dTTP transport via dUDP antiport, encoded by 100769919.
- dATP [cytosol] + dUDP [mitochondrion] => dATP [mitochondrion] + dUDP [cytosol]. dATP transport via dUDP antiport, encoded by 100769919.
- dCTP [cytosol] + dUDP [mitochondrion] => dCTP [mitochondrion] + dUDP [cytosol]. dCTP transport via dUDP antiport, encoded by 100769919.
- dGTP [cytosol] + dUDP [mitochondrion] => dGTP [mitochondrion] + dUDP [cytosol]. dGTP transport via dUDP antiport, encoded by 100769919.
- ATP(4-) [mitochondrion] + dGDP [cytosol] => ATP(4-) [cytosol] + dGDP [mitochondrion]. dGDP transport via ATP antiport, encoded by 100769919.
- dGDP [mitochondrion] + dUTP [cytosol] => dGDP [cytosol] + dUTP [mitochondrion]. dUTP transport via dGDP antiport, encoded by 100769919.
- ADP(3-) [mitochondrion] + dGDP [cytosol] => ADP(3-) [cytosol] + dGDP [mitochondrion]. Mitochondrial Carrier (MC) TCDB:2.A.29.16.1, encoded by 100769919.
- dGDP [mitochondrion] + dTTP [cytosol] => dGDP [cytosol] + dTTP [mitochondrion]. dTTP transport via dGDP antiport, encoded by 100769919.
- dCTP [cytosol] + dGDP [mitochondrion] => dGDP [cytosol] + dCTP [mitochondrion]. dCTP transport via dGDP antiport, encoded by 100769919.
- dGTP [cytosol] + dGDP [mitochondrion] => dGDP [cytosol] + dGTP [mitochondrion]. dGTP transport via dGDP antiport, encoded by 100769919.
- dATP [cytosol] + dGDP [mitochondrion] => dGDP [cytosol] + dATP [mitochondrion]. dATP transport via dGDP antiport, encoded by 100769919.
- ATP(4-) [mitochondrion] + dATP [cytosol] => ATP(4-) [cytosol] + dATP [mitochondrion]. dATP transport via ATP antiport, encoded by 100769919.
- ATP(4-) [mitochondrion] + dUTP [cytosol] => ATP(4-) [cytosol] + dUTP [mitochondrion]. dUTP transport via ATP antiport, encoded by 100769919.
- ATP(4-) [mitochondrion] + dTTP [cytosol] => ATP(4-) [cytosol] + dTTP [mitochondrion]. dTTP transport via ATP antiport, encoded by 100769919.
- ATP(4-) [mitochondrion] + dCTP [cytosol] => ATP(4-) [cytosol] + dCTP [mitochondrion]. dCTP transport via ATP antiport, encoded by 100769919.
- ATP(4-) [mitochondrion] + dGTP [cytosol] => ATP(4-) [cytosol] + dGTP [mitochondrion]. dGTP transport via ATP antiport, encoded by 100769919.
- 3 Sodium (1+) [cytosol] + calcium(2+) [mitochondrion] <=> calcium(2+) [cytosol] + 3 Sodium [mitochondrion]. calcium / sodium antiporter (1:3), mitochondrial, encoded by 100771144.
- calcium(2+) [cytosol] => calcium(2+) [mitochondrion]. Calcium uptake, mitochondrial, encoded by (100774187 or 100765792 or 100761812) and (100765870 and 100762628 and 100759230 and 100763005).
- AMP(2-) [cytosol] + calcium(2+) [cytosol] => AMP(2-) [mitochondrion] + calcium(2+) [mitochondrion]. AMP, calcium cotransport, encoded by (100750391) or (100755982).
- phosphate [cytosol] + calcium(2+) [cytosol] => phosphate [mitochondrion] + calcium(2+) [mitochondrion]. Pi, calcium cotransport, encoded by (100750391) or (100755982).
- ADP(3-) [mitochondrion] + dATP [cytosol] => ADP(3-) [cytosol] + dATP [mitochondrion]. dATP transport via ADP antiport, encoded by 100769919.
- ADP(3-) [mitochondrion] + dUTP [cytosol] => ADP(3-) [cytosol] + dUTP [mitochondrion]. dUTP transport via ADP antiport, encoded by 100769919.
- ADP(3-) [mitochondrion] + dTTP [cytosol] => ADP(3-) [cytosol] + dTTP [mitochondrion]. dTTP transport via ADP antiport, encoded by 100769919.
- ADP(3-) [mitochondrion] + dCTP [cytosol] => ADP(3-) [cytosol] + dCTP [mitochondrion]. dCTP transport via ADP antiport, encoded by 100769919.
- ADP(3-) [mitochondrion] + dGTP [cytosol] => ADP(3-) [cytosol] + dGTP [mitochondrion]. dGTP transport via ADP antiport, encoded by 100769919.
- C20:4 carnitine [cytosol] => C20:4 carnitine [mitochondrion]. arachidonic acid transport into the mitochondria, encoded by 100765000.
- L-Carnitine [mitochondrion] => L-Carnitine [cytosol]. L-carnitine transport out of mitochondria via diffusion, encoded by 100765000.
- L-Carnitine [cytosol] + C20:4 carnitine [peroxisome] => L-Carnitine [peroxisome] + C20:4 carnitine [cytosol]. carnitine/acyl carnitine translocase, peroxisome, no gene assigned.
- Butanoyl-CoA [mitochondrion] + L-Carnitine [cytosol] => L-Carnitine [mitochondrion] + Butanoyl-CoA [cytosol]. Facilitated diffusion, no gene assigned.
- L-Carnitine [mitochondrion] + Propanoyl-CoA [cytosol] => Propanoyl-CoA [mitochondrion] + L-Carnitine [cytosol]. Active transport, no gene assigned.
- Glycerol 3-phosphate [mitochondrion] <=> Glycerol 3-phosphate [cytosol]. glycerol-3-phopshate transport, cytoplasm, no gene assigned.
- phosphate [mitochondrion] + Glycerol 3-phosphate [cytosol] => phosphate [cytosol] + Glycerol 3-phosphate [mitochondrion]. Glycerol 3 phosphate mitochondrial transport, encoded by 100765147.
- H+ [cytosol] + 2-Oxobutanoate [cytosol] => H+ [mitochondrion] + 2-Oxobutanoate [mitochondrion]. 2-Oxobutanoate transport, mitochondrial, no gene assigned.
- H+ [cytosol] + 2-Oxobutanoate [mitochondrion] => H+ [mitochondrion] + 2-Oxobutanoate [cytosol]. TCDB:2.A.1.13.5 TCDB:2.A.1.13.1, encoded by 100775004.
- H+ [cytosol] + L-phenylalanine [cytosol] => H+ [mitochondrion] + L-phenylalanine [mitochondrion]. Transport reaction, no gene assigned.
- H+ [cytosol] + L-phenylalanine [mitochondrion] => H+ [mitochondrion] + L-phenylalanine [cytosol]. Transport reaction, no gene assigned.

Subsystem: TRANSPORT, MITOCHONDRIAL